Path2Models BMID000000142501: Ubiquinone and other terpenoid-quinone biosynthesis
Organism: Chlamydia trachomatis serovar G (strain G/11074)
12 reactions and 4 genes.
The model assigns no subsystems; reactions are grouped by the KEGG pathway of their KEGG reaction, so a group may be only a fragment of its pathway. Arrows are two-way because the pipeline did not curate directions.

reaction | equation | compartment | EC | gene rule | PMID
MNXR59754_i: 4-hydroxy-3-polyprenylbenzoate carboxy-lyase | H(+) + 4-Hydroxy-3-polyprenylbenzoate ⇌ CO(2) + 2-Polyprenylphenol | intracellular | 4.1.1.- | G11074_01130 | -
MNXR3978_i: 3-octaprenyl-4-hydroxybenzoate carboxy-lyase | H(+) + 4-hydroxy-3-octaprenylbenzoate ⇌ CO(2) + 2-octaprenylphenol | intracellular | 4.1.1.- | G11074_01130 or MetaCyc_GJU4_231_MONOMER | -
MNXR15867_i: R04987 | 3-(all-trans-octaprenyl)benzene-1,2-diol + H2O + NADP(+) ⇌ H(+) + 2-octaprenylphenol + dioxygen + NADPH | intracellular | 1.14.13.- | - | -
MNXR60302_i: R06859 | H(+) + Phylloquinone + S-adenosyl-L-homocysteine ⇌ S-adenosyl-L-methionine + demethylphylloquinone | intracellular | 2.1.1.163 | G11074_02220 | -
MNXR59755_i: S-adenosyl-L-methione:demethylmenaquinone methyltransferase | H(+) + S-adenosyl-L-homocysteine + Menaquinone ⇌ S-adenosyl-L-methionine + 2-Demethylmenaquinone | intracellular | 2.1.1.163 | G11074_02220 | -
MNXR60917_i: R08774 | S-adenosyl-L-homocysteine + 2-Polyprenyl-3-methyl-6-methoxy-1,4-benzoquinone ⇌ S-adenosyl-L-methionine + 2-Polyprenyl-6-methoxy-1,4-benzoquinone | intracellular | 2.1.1.201 | G11074_02220 | -
MNXR56039_i: methyltransferase | H(+) + S-adenosyl-L-homocysteine + 2-Octaprenyl-3-methyl-6-methoxy-1,4-benzoquinone ⇌ S-adenosyl-L-methionine + 6-methoxy-2-octaprenyl-1,4-benzoquinone | intracellular | 2.1.1.163, 2.1.1.201 | G11074_02220 | -
MNXR3953_i: S-adenosyl-L-methionine:3-(all-trans-octaprenyl)benzene-1,2-diol 2-O-methyltransferase | H(+) + 2-methoxy-6-(all-trans-octaprenyl)phenol + S-adenosyl-L-homocysteine ⇌ S-adenosyl-L-methionine + 3-(all-trans-octaprenyl)benzene-1,2-diol | intracellular | 2.1.1.222, 2.1.1.64 | - | -
MNXR59756_i: Polyisopentenylpyrolinate:4-hydroxybenzoate nonaprenyltransferase | H(+) + diphosphate(3-) + 4-Hydroxy-3-polyprenylbenzoate ⇌ 4-hydroxybenzoate + all-trans-Polyprenyl diphosphate | intracellular | 2.5.1.-, 2.5.1.39 | G11074_01125 | -
MNXR55621_i: all-trans-octaprenyl-diphosphate:4-hydroxybenzoate 3-octaprenyltransferase | 4-hydroxybenzoate + all-trans-Octaprenyl diphosphate ⇌ diphosphate(3-) + 4-hydroxy-3-octaprenylbenzoate | intracellular | 2.5.1.-, 2.5.1.39 | G11074_01125 | -
MNXR59898_i: R05616 | all-trans-Hexaprenyl diphosphate + 4-hydroxybenzoate ⇌ diphosphate(3-) + 3-hexaprenyl-4-hydroxybenzoate | intracellular | 2.5.1.-, 2.5.1.39 | - | -
MNXR58354_i: solanesyl-diphosphate:4-hydroxybenzoate nonaprenyltransferase | H(+) + diphosphate(3-) + nonaprenyl-4-hydroxybenzoate ⇌ 4-hydroxybenzoate + Solanesyl diphosphate | intracellular | 2.5.1.39 | - | -

Genes: G11074_01130, MetaCyc_GJU4_231_MONOMER, G11074_01125, G11074_02220